One subsystem of GCA_013304445.1 (dienerlab/2026_strain_course), a genome-scale metabolic model of an organism or community that the file does not name: 4 reactions and 3 genes.

- H+ + NADH + 12alpha-Hydroxy-3-oxochola-4,6-dienoate → NAD + 12-alpha-hydroxy-3 oxochol-4-enoate in the cytosol. 3-dehydro-bile acid Δ4,6-reductase (EC 1.3.1.116), encoded by JAAITA010000001_1_160 or JAAITA010000026_1_24.
- H+ + NADH + 12-alpha-hydroxy-3 oxochol-4-enoate → NAD + (5beta,12alpha)-12-hydroxy-3-oxocholan-24-oate in the cytosol. rxn43871_c0 (EC 1.3.1.114), encoded by JAAITA010000031_1_7.
- H+ + NADH + 3-oxochol-4,6-dienoate-c0 → NAD + 3-oxochol-4-en-24-oate-c0 in the cytosol. 3-dehydro-bile acid Δ4,6-reductase (EC 1.3.1.116), encoded by JAAITA010000001_1_160 or JAAITA010000026_1_24.
- H+ + NADH + 3-oxochol-4-en-24-oate-c0 → NAD + 3-Oxo-5beta-cholanate in the cytosol. 3-dehydro-bile acid Δ4,6-reductase (EC 1.3.1.114), encoded by JAAITA010000031_1_7.

Genes: JAAITA010000001_1_160, JAAITA010000026_1_24, JAAITA010000031_1_7

Subsystem: bile acid 7beta-dehydroxylation